Mergem of iYO844 translated to bigg (mergem v1.1.0) (felipeg210303/B.-subtilis-FBA): NAD Biosynthesis
Organism: Bacillus subtilis subsp. subtilis str. 168
4 reactions and 5 genes.
The model file names no subsystems; reactions are grouped by the subsystem or pathway that their identifiers have in BiGG, VMH, KEGG or MetaCyc, so a group may be only a fragment of its pathway.

1. NAD synthase (nh3), EC 6.3.5.1, 6.3.1.5
   ATP + Deamino-NAD+ + Ammonium -> AMP + H+ + NAD+ + Diphosphate  (cytosol)
   Genes: nadE [BSU03130]
   Rhea 21188, 21190; KEGG R00189; MetaNetX MNXR101897

2. Nicotinamidase, EC 3.5.1.19
   H2O + Nicotinamide -> Nicotinate + Ammonium  (cytosol)
   Genes: pncA [BSU31760]
   Rhea 14545, 14547; KEGG R01268; MetaNetX MNXR101977

3. Nicotinate-nucleotide diphosphorylase (carboxylating), EC 2.4.2.19
   2 H+ + 5-Phospho-alpha-D-ribose 1-diphosphate + Quinolinate -> CO2 + Nicotinate D-ribonucleotide + Diphosphate  (cytosol)
   Genes: nadC [BSU27860]
   Rhea 12735, 12733; KEGG R03348; MetaNetX MNXR101980

4. Purine-nucleoside phosphorylase (Adenosine), EC 2.4.2.1
   Adenosine + Phosphate <-> Adenine + Alpha-D-Ribose 1-phosphate  (cytosol)
   Genes: pupG [BSU23490] or deoD [BSU19630]
   Rhea 27644, 27645; KEGG R01561; MetaNetX MNXR103343